Prevotella ruminicola (ewi-byte/CowmunityModel): Propanoate metabolism
Organism: an organism or community that the file does not name
10 reactions and 8 genes.
The model file names no subsystems; reactions are grouped by the subsystem or pathway that their identifiers have in BiGG, VMH, KEGG or MetaCyc, so a group may be only a fragment of its pathway.

1. 3 oxopropanoate NADP oxidoreductase CoA malonylating (rxn00532_c0), EC 1.2.1.-, 1.2.1.18, 1.2.1.75
   NADP + CoA + 3-Oxopropanoate <=> NADPH + H+ + Malonyl-CoA  (cytosol_0)
   Genes: fig|81582.3.peg.635

2. Malonyl CoA pyruvate carboxytransferase (rxn00258_c0), EC 2.1.3.1
   Pyruvate + Malonyl-CoA <=> Acetyl-CoA + Oxaloacetate  (cytosol_0)
   Genes: fig|81582.3.peg.209

3. (S)-2-Methyl-3-oxopropanoyl-CoA:pyruvate carboxyltransferase (rxn00678_c0), EC 2.1.3.1
   Pyruvate + D-methylmalonyl-CoA <=> Oxaloacetate + Propionyl-CoA  (cytosol_0)
   Genes: fig|81582.3.peg.209

4. propanoyl CoA phosphate propanoyltransferase (rxn00670_c0), EC 2.3.1.-, 2.3.1.222, 2.3.1.8
   Phosphate + Propionyl-CoA <=> CoA + Propionyl phosphate  (cytosol_0)
   Genes: fig|81582.3.peg.513

5. ATP propanoate phosphotransferase (rxn00985_c0), EC 2.7.2.1, 2.7.2.15
   ATP + Propionate <=> ADP + Propionyl phosphate  (cytosol_0)
   Genes: fig|81582.3.peg.514

6. Propinol adenylate:CoA ligase (AMP-forming) (rxn00675_c0), EC 6.2.1.1, 6.2.1.17
   Propionyl-CoA + H+ + AMP <=> Propionyladenylate + CoA  (cytosol_0)

7. Propanoate:CoA ligase (AMP-forming) (rxn00986_c0), EC 6.2.1.1, 6.2.1.17
   Propionyladenylate + PPi <=> ATP + H+ + Propionate  (cytosol_0)

8. propanoyl CoA formate C propanoyltransferase (rxn04794_c0), EC 2.3.1.-, 2.3.1.54
   CoA + 2-Oxobutyrate <=> Formate + Propionyl-CoA  (cytosol_0)
   Genes: fig|81582.3.peg.1191

9. S methylmalonyl CoA carboxy lyase propanoyl CoA forming (rxn00672_c0), EC 4.1.1.41, 4.1.1.94, 7.2.4.3
   H+ + D-methylmalonyl-CoA => CO2 + Propionyl-CoA  (cytosol_0)
   Genes: fig|81582.3.peg.2361 or fig|81582.3.peg.2080

10. (2S,3R)-3-Hydroxybutane-1,2,3-tricarboxylate hydro-lyase (rxn03061_c0), EC 4.2.1.99
   Methylisocitrate <=> H2O + cis-2-Methylaconitate  (cytosol_0)
   Genes: fig|81582.3.peg.1859

Genes: fig|81582.3.peg.209, fig|81582.3.peg.635, fig|81582.3.peg.513, fig|81582.3.peg.2361, fig|81582.3.peg.2080, fig|81582.3.peg.514, fig|81582.3.peg.1859, fig|81582.3.peg.1191